iSB619_model (bjyurkovich/escher-interactive): Galactose metabolism
Organism: an organism or community that the file does not name
3 reactions and 1 gene.

- H2O + Lactose-6-phosphate -> D-Glucose + D-Galactose 6-phosphate in the cytosol. 6-phospho-beta-galactosidase, encoded by None [SA_RS11465].
- D-Galactose 6-phosphate <-> D-Tagatose 6-phosphate in the cytosol. Galactose-6-phosphate isomerase, encoded by None [SA_RS11490] and None [SA_RS11495].
- Raffinose + H2O -> Melibiose + D-Fructose in the cytosol. Raffinose hydrolyzing enzyme (EC 3.2.1.26), encoded by None [SA_RS10600].